A KEGG organism pathway
Organism: Bdellovibrio sp. ZAP7 (Prokaryotes > Bacteria > Bdellovibrionota > Bdellovibrio)
Projected from a reference pathway through KEGG orthologs, so not all of it need apply to this organism.

[Genes]
  DOM22_03045: exonuclease [K02342; EC 2.7.7.7]
  DOM22_18910: hypothetical protein [K02342; EC 2.7.7.7]
  DOM22_19660: 3'-5' exonuclease [K02342; EC 2.7.7.7]
  DOM22_19930: excinuclease ABC subunit C [K02342; EC 2.7.7.7]
  DOM22_11615: DNA polymerase III subunit epsilon [K02342; EC 2.7.7.7]
  DOM22_10035: DNA polymerase III subunit alpha [K02337; EC 2.7.7.7]
  DOM22_19090: DNA polymerase III subunit gamma/tau [K02343; EC 2.7.7.7]
  DOM22_15090: DNA polymerase III subunit delta' [K02341; EC 2.7.7.7]
  holA (DOM22_07815): DNA polymerase III subunit delta [K02340; EC 2.7.7.7]
  dnaN (DOM22_00010): DNA polymerase III subunit beta [K02338; EC 2.7.7.7]
  DOM22_00175: replicative DNA helicase [K02314; EC 5.6.2.3]
  DOM22_01095: DNA primase [K02316; EC 2.7.7.101]
  DOM22_08355: single-stranded DNA-binding protein [K03111]
  DOM22_03465: ribonuclease HI [K03469; EC 3.1.26.4]
  DOM22_12285: ribonuclease HI [K03469; EC 3.1.26.4]
  DOM22_04260: ribonuclease HII [K03470; EC 3.1.26.4]
  DOM22_09855: ribonuclease HII [K03470; EC 3.1.26.4]
  DOM22_16230: DNA polymerase I [K02335; EC 2.7.7.7]
  DOM22_00260: DNA ligase (NAD(+)) LigA [K01972; EC 6.5.1.2]

Name of this pathway: DNA replication - Bdellovibrio sp. ZAP7
KEGG pathway bdz03030
Class: Genetic Information Processing > Replication and repair
